sucrose degradation IV (sucrose phosphorylase) in an organism or community that the file does not name
Subsystem of Leptolyngbya_sp.O-77 (paromita98/RECONSTRUCTION-OF-GENOME-SCALE-METABOLIC-MODEL), a genome-scale metabolic model of an organism or community that the file does not name. It holds 12 reactions and 2 genes.

reaction | equation | compartment | EC | gene rule | PMID
rxn00547_c0: ATP:D-fructose 6-phosphotransferase | ATP + D-Fructose => H+ + ADP + D-fructose-6-phosphate | cytosol | 2.7.1.4 | - | -
rxn00558_c0: D-glucose-6-phosphate aldose-ketose-isomerase | D-glucose-6-phosphate <=> D-fructose-6-phosphate | cytosol | 5.3.1.9 | NZ_AP017367_1_1253270_1251738 | -
rxn02380_c0: beta-D-Glucose 6-phosphate ketol-isomerase | beta-D-Glucose 6-phosphate <=> D-fructose-6-phosphate | cytosol | 5.3.1.9 | NZ_AP017367_1_1253270_1251738 | -
rxn00704_c0: alpha-D-Glucose 1-phosphate 1,6-phosphomutase | Glucose-1-phosphate <=> D-glucose-6-phosphate | cytosol | 5.4.2.2, 2.7.5.1 | NZ_AP017367_1_5402901_5401276 | -
rxn01977_c0: alpha-D-Glucose 6-phosphate ketol-isomerase | D-glucose-6-phosphate <=> beta-D-Glucose 6-phosphate | cytosol | 5.3.1.9 | NZ_AP017367_1_1253270_1251738 | -
rxn12204_c0: alpha-D-glucose 1,6-phosphomutase | Glucose-1-phosphate <=> beta-D-Glucose 6-phosphate | cytosol | 5.4.2.2, 2.7.5.1 | NZ_AP017367_1_5402901_5401276 | -
rxn00778_c0: D-Ribose 1,5-phosphomutase | Ribose 1-phosphate <=> ribose-5-phosphate | cytosol | 5.4.2.2, 2.7.5.1 | NZ_AP017367_1_5402901_5401276 | -
rxn02379_c0: alpha-D-Hexose 1-phosphate 1,6-phosphomutase | alpha-D-Hexose 1-phosphate <=> alpha-D-Hexose 6-phosphate | cytosol | 5.4.2.2, 2.7.5.1 | NZ_AP017367_1_5402901_5401276 | -
rxn15081_c0: ATP:D-fructose 6-phosphotransferase | ATP + D-Fructose => H+ + ADP + 6-O-phosphonato-beta-D-fructofuranose | cytosol | 2.7.1.4 | - | -
rxn15364_c0: alpha-D-Glucose 6-phosphate ketol-isomerase | 6-O-phosphonato-alpha-D-glucopyranose <=> 6-O-phosphonato-beta-D-fructofuranose | cytosol | 5.3.1.9 | NZ_AP017367_1_1253270_1251738 | -
rxn15115_c0: D-Ribose 1,5-phosphomutase | Ribose 1-phosphate <=> alpha-D-Ribose 5-phosphate | cytosol | 5.4.2.2, 2.7.5.1 | NZ_AP017367_1_5402901_5401276 | -
rxn15435_c0: ATP:D-fructose 6-phosphotransferase | ATP + FRUCTOSE => H+ + ADP + 6-O-phosphonato-beta-D-fructofuranose | cytosol | 2.7.1.4 | - | -